One subsystem of 1263762.3 (emmamglass/Bacterial_Pathogens_GENRE_Database), a genome-scale metabolic model of Mycoplasmoides pneumoniae 85084: 3 reactions.
The model file names no subsystems; reactions are grouped by the subsystem or pathway that their identifiers have in BiGG, VMH, KEGG or MetaCyc, so a group may be only a fragment of its pathway.

1. (S)-2,3-Epoxysqualene mutase (cyclizing, cycloartenol-forming), EC 5.4.99.8
   Squalene 2,3-oxide <-> Cycloartenol  (cytosol)

2. S-Adenosyl-L-methionine:zymosterol C-methyltransferase, EC 2.1.1.41
   S-Adenosyl-L-methionine + Zymosterol -> Fecosterol + S-Adenosyl-homocysteine + H+  (cytosol)

3. C-8 sterol isomerase
   Fecosterol <-> Episterol  (cytosol)

Subsystem: Steroid biosynthesis